KBase model GCF_000724775.3: Transport, Inner Membrane
Organism: Lysinibacillus fusiformis
37 reactions and 51 genes.
The model file names no subsystems; reactions are grouped by the subsystem or pathway that their identifiers have in BiGG, VMH, KEGG or MetaCyc, so a group may be only a fragment of its pathway.

1. Cob(1)alamin transport via ABC system, EC 3.6.3.33
   H2O [cytosol] + ATP [cytosol] + Cbl [extracellular space] → ADP [cytosol] + Phosphate [cytosol] + H+ [cytosol] + Cbl [cytosol]
   Genes: HR49_RS21170 and HR49_RS21175 and HR49_RS12990 and HR49_RS02920 and HR49_RS06205 and HR49_RS02215 and HR49_RS03035 and HR49_RS21180 and HR49_RS02930 and HR49_RS02925 and HR49_RS03040

2. D-glucosamine transport via PEP:Pyr PTS
   Phosphoenolpyruvate [cytosol] + GLUM [extracellular space] ⇌ Pyruvate [cytosol] + D-Glucosamine phosphate [cytosol]
   Genes: ptsP

3. D-fructose transport via PEP:Pyr PTS
   Phosphoenolpyruvate [cytosol] + D-Fructose [extracellular space] ⇌ Pyruvate [cytosol] + D-fructose-1-phosphate [cytosol]
   Genes: ptsP

4. mannitol transport via PEP:Pyr PTS
   Phosphoenolpyruvate [cytosol] + D-Mannitol [extracellular space] ⇌ Pyruvate [cytosol] + D-mannitol-1-phosphate [cytosol]
   Genes: ptsP

5. maltose transport via PEP:Pyr PTS
   Phosphoenolpyruvate [cytosol] + Maltose [extracellular space] ⇌ Pyruvate [cytosol] + maltose-6-phosphate [cytosol]
   Genes: ptsP

6. sucrose transport via PEP:Pyr PTS
   Phosphoenolpyruvate [cytosol] + Sucrose [extracellular space] ⇌ Pyruvate [cytosol] + 6-Phosphosucrose [cytosol]
   Genes: ptsP

7. Galactitol transport via PEP:Pyr PTS
   Phosphoenolpyruvate [cytosol] + Dulcose [extracellular space] ⇌ Pyruvate [cytosol] + Galactitol 1-phosphate [cytosol]
   Genes: ptsP

8. N-Acetyl-D-glucosamine transport via PEP:Pyr PTS
   Phosphoenolpyruvate [cytosol] + N-Acetyl-D-glucosamine [extracellular space] ⇌ Pyruvate [cytosol] + N-Acetyl-D-glucosamine 6-phosphate [cytosol]
   Genes: nagE and ptsP

9. arbutin transport via PEP:Pyr PTS
   Phosphoenolpyruvate [cytosol] + Ursin [extracellular space] ⇌ Pyruvate [cytosol] + Arbutin-6P [cytosol]
   Genes: ptsP

10. D-sorbitol transport via PEP:Pyr PTS
   Phosphoenolpyruvate [cytosol] + Sorbitol [extracellular space] ⇌ Pyruvate [cytosol] + Sorbitol 6-phosphate [cytosol]
   Genes: ptsP

11. D-mannose transport via PEP:Pyr PTS
   Phosphoenolpyruvate [cytosol] + D-Mannose [extracellular space] ⇌ Pyruvate [cytosol] + D-mannose-6-phosphate [cytosol]
   Genes: ptsP

12. D-glucose transport via PEP:Pyr PTS
   D-Glucose [extracellular space] + Phosphoenolpyruvate [cytosol] ⇌ Pyruvate [cytosol] + D-glucose-6-phosphate [cytosol]
   Genes: ptsP

13. trehalose transport via PEP:Pyr PTS
   Phosphoenolpyruvate [cytosol] + TRHL [extracellular space] ⇌ Pyruvate [cytosol] + Trehalose 6-phosphate [cytosol]
   Genes: ptsP

14. Na+/glutamate symport
   L-Glutamate [extracellular space] + Na+ [extracellular space] ⇌ L-Glutamate [cytosol] + Na+ [cytosol]
   Genes: (HR49_RS15460 and HR49_RS23675) or gltS

15. nonpolar-amino-acid-transporting ATPase, EC 3.6.3.22
   H2O [cytosol] + ATP [cytosol] + L-Leucine [extracellular space] → ADP [cytosol] + Phosphate [cytosol] + H+ [cytosol] + L-Leucine [cytosol]
   Genes: (HR49_RS11380 and HR49_RS00645) or HR49_RS00625 or (HR49_RS11390 and HR49_RS00635) or (HR49_RS00640 and HR49_RS11375) or (HR49_RS00630 and HR49_RS11385)

16. D-gluconate transport via proton symport, reversible
   H+ [extracellular space] + GLCN [extracellular space] ⇌ H+ [cytosol] + GLCN [cytosol]
   Genes: HR49_RS00355

17. arginine/ornithine antiporter
   L-Arginine [extracellular space] + Ornithine [cytosol] ⇌ L-Arginine [cytosol] + Ornithine [extracellular space]
   Genes: HR49_RS00550 and HR49_RS07360 and HR49_RS15230

18. nonpolar-amino-acid-transporting ATPase, EC 3.6.3.22
   H2O [cytosol] + ATP [cytosol] + L-Methionine [extracellular space] → ADP [cytosol] + Phosphate [cytosol] + L-Methionine [cytosol] + H+ [cytosol]
   Genes: HR49_RS21480 and HR49_RS21490 and HR49_RS05070 and HR49_RS05065

19. succinate transport via proton symport (2 H)
   Succinate [extracellular space] + 2 H+ [extracellular space] ⇌ Succinate [cytosol] + 2 H+ [cytosol]
   Genes: HR49_RS08065

20. spermidine transport via ABC system, EC 3.6.3.31
   H2O [cytosol] + ATP [cytosol] + Spermidine [extracellular space] → ADP [cytosol] + Phosphate [cytosol] + H+ [cytosol] + Spermidine [cytosol]
   Genes: HR49_RS23145 and HR49_RS19540 and HR49_RS17045 and HR49_RS19545 and HR49_RS19530 and HR49_RS19535

21. Pantothenate sodium symporter
   PAN [extracellular space] + Na+ [extracellular space] ⇌ PAN [cytosol] + Na+ [cytosol]
   Genes: panF

22. D-methionine transport via ABC system, EC 7.4.2.j
   H2O [cytosol] + ATP [cytosol] + D-Methionine [extracellular space] → ADP [cytosol] + Phosphate [cytosol] + H+ [cytosol] + D-Methionine [cytosol]
   Genes: HR49_RS21480 and HR49_RS21490 and HR49_RS05070 and HR49_RS05065

23. putrescine transport via ABC system, EC 3.6.3.31
   H2O [cytosol] + ATP [cytosol] + Putrescine [extracellular space] → ADP [cytosol] + Phosphate [cytosol] + H+ [cytosol] + Putrescine [cytosol]
   Genes: HR49_RS23145 and HR49_RS19540 and HR49_RS17045 and HR49_RS19545 and HR49_RS19530 and HR49_RS19535

24. L-arabinose transport via ABC system
   H2O [cytosol] + ATP [cytosol] + L-Arabinose [extracellular space] → ADP [cytosol] + Phosphate [cytosol] + H+ [cytosol] + L-Arabinose [cytosol]
   Genes: HR49_RS19855

25. Fumarate transport via proton symport (2 H)
   2 H+ [extracellular space] + Fumarate [extracellular space] ⇌ 2 H+ [cytosol] + Fumarate [cytosol]
   Genes: HR49_RS08065

26. Maltose-ABC transport, EC 3.6.3.18, 3.6.3.19, 3.A.1.1.-
   H2O [cytosol] + ATP [cytosol] + Maltose [extracellular space] → ADP [cytosol] + Phosphate [cytosol] + H+ [cytosol] + Maltose [cytosol]
   Genes: HR49_RS19855

27. Glycine betaine transport via ABC system, EC 3.A.1.12.-
   H2O [cytosol] + ATP [cytosol] + BET [extracellular space] → ADP [cytosol] + Phosphate [cytosol] + H+ [cytosol] + BET [cytosol]
   Genes: (HR49_RS17485 and HR49_RS17490 and HR49_RS17495 and HR49_RS14790 and HR49_RS19845) or HR49_RS14785 or (HR49_RS17485 and HR49_RS14790)

28. Malate transport via proton symport (2 H)
   2 H+ [extracellular space] + L-Malate [extracellular space] ⇌ 2 H+ [cytosol] + L-Malate [cytosol]
   Genes: HR49_RS08065

29. nonpolar-amino-acid-transporting ATPase, EC 3.6.3.22
   H2O [cytosol] + ATP [cytosol] + L-Proline [extracellular space] → ADP [cytosol] + Phosphate [cytosol] + H+ [cytosol] + L-Proline [cytosol]
   Genes: HR49_RS14785

30. manganese transport in via proton symport, EC 2.A.55.-.-
   Mn2+ [extracellular space] + H+ [extracellular space] → Mn2+ [cytosol] + H+ [cytosol]
   Genes: HR49_RS22565

31. Crotono-betaine ABC transport
   H2O [cytosol] + ATP [cytosol] + crotonobetaine [extracellular space] → ADP [cytosol] + Phosphate [cytosol] + H+ [cytosol] + crotonobetaine [cytosol]
   Genes: HR49_RS17485 and HR49_RS17490 and HR49_RS14790 and HR49_RS17495 and HR49_RS19845

32. nonpolar-amino-acid-transporting ATPase, EC 3.6.3.22
   H2O [cytosol] + ATP [cytosol] + L-Isoleucine [extracellular space] → ADP [cytosol] + Phosphate [cytosol] + H+ [cytosol] + L-Isoleucine [cytosol]
   Genes: (HR49_RS11380 and HR49_RS00645) or HR49_RS00625 or (HR49_RS11390 and HR49_RS00635) or (HR49_RS00640 and HR49_RS11375) or (HR49_RS00630 and HR49_RS11385)

33. Aspartate transport via proton symport (2 H)
   L-Aspartate [extracellular space] + 2 H+ [extracellular space] ⇌ L-Aspartate [cytosol] + 2 H+ [cytosol]
   Genes: HR49_RS08065

34. ATP phosphohydrolase (polar-amino-acid-importing), EC 3.6.3.21, 7.4.2.1
   H2O [cytosol] + ATP [cytosol] + L-Glutamine [extracellular space] → ADP [cytosol] + Phosphate [cytosol] + L-Glutamine [cytosol] + H+ [cytosol]
   Genes: HR49_RS04590

35. nonpolar-amino-acid-transporting ATPase, EC 3.6.3.22
   H2O [cytosol] + ATP [cytosol] + L-Valine [extracellular space] → ADP [cytosol] + Phosphate [cytosol] + H+ [cytosol] + L-Valine [cytosol]
   Genes: (HR49_RS11380 and HR49_RS00645) or HR49_RS00625 or (HR49_RS11390 and HR49_RS00635) or (HR49_RS00640 and HR49_RS11375) or (HR49_RS00630 and HR49_RS11385)

36. thiamine transport via ABC system, EC 7.6.2.p
   H2O [cytosol] + ATP [cytosol] + Thiamin [extracellular space] → ADP [cytosol] + Phosphate [cytosol] + H+ [cytosol] + Thiamin [cytosol]
   Genes: HR49_RS17990

37. D-Glucose-ABC transport, EC 7.5.2.-
   H2O [cytosol] + ATP [cytosol] + D-Glucose [extracellular space] → ADP [cytosol] + Phosphate [cytosol] + D-Glucose [cytosol] + H+ [cytosol]
   Genes: HR49_RS19855

Genes: HR49_RS21170, HR49_RS21175, HR49_RS12990, HR49_RS02920, HR49_RS06205, HR49_RS02215, HR49_RS03035, HR49_RS21180, HR49_RS02930, HR49_RS02925, HR49_RS03040, ptsP, HR49_RS15460, HR49_RS23675, gltS, HR49_RS11380, HR49_RS00645, HR49_RS00625, HR49_RS11390, HR49_RS00635, HR49_RS00640, HR49_RS11375, HR49_RS00630, HR49_RS11385, HR49_RS00355, HR49_RS00550, HR49_RS07360, HR49_RS15230, HR49_RS21480, HR49_RS21490, HR49_RS05070, HR49_RS05065, HR49_RS08065, HR49_RS23145, HR49_RS19540, HR49_RS17045, HR49_RS19545, HR49_RS19530, HR49_RS19535, panF, nagE, HR49_RS19855, HR49_RS17485, HR49_RS17490, HR49_RS17495, HR49_RS14790, HR49_RS19845, HR49_RS14785, HR49_RS22565, HR49_RS04590, HR49_RS17990